One subsystem of AGORA2 Salmonella enterica subsp enterica serovar Enteritidis str 629164 26, a genome-scale metabolic model of Salmonella enterica subsp enterica serovar Enteritidis str 629164 26, version 2.01: 11 reactions and 21 genes.

1. formamidase, EC 3.5.1.49
   Formamide + H2O → Formate + Ammonium  (cytosol)

2. Formate Dehydrogenase, EC 1.2.1.2
   Formate + NAD+ → CO2 + NADH  (cytosol)
   Genes: SEEE6426_RS33280 or SEEE6426_RS0122830 or SEEE6426_RS33285 or (SEEE6426_RS38705 or SEEE6426_RS38700) or SEEE6426_RS38715 or SEEE6426_RS38710 or SEEE6426_RS38695

3. Glyoxylate synthase, reversible, EC 2.3.3.9
   CoA + H+ + L-malate ⇌ Acetyl-CoA + glyoxylate + H2O  (cytosol)
   Genes: 910416.3.1184_44.peg

4. glyoxalate carboligase, EC 4.1.1.47
   2 glyoxylate + H+ → 2-Hydroxy-3-oxopropanoate + CO2  (cytosol)
   Genes: SEEE6426_RS40115

5. hydroxypyruvate isomerase, EC 5.3.1.22
   3-hydroxypyruvate ⇌ 2-Hydroxy-3-oxopropanoate  (cytosol)
   Genes: SEEE6426_RS40120 or SEEE6426_RS42670

6. tartronate semialdehyde reductase irreversible
   2-Hydroxy-3-oxopropanoate + H+ + NADH → D-glycerate + NAD+  (cytosol)
   Genes: SEEE6426_RS40125 or SEEE6426_RS44355

7. tartronate semialdehyde reductase, NADP, EC 1.1.1.60
   2-Hydroxy-3-oxopropanoate + H+ + NADPH ⇌ D-glycerate + NADP+  (cytosol)
   Genes: SEEE6426_RS44355 or SEEE6426_RS40125

8. Glyoxylate Oxidase
   glyoxylate + H2O + NAD+ → 2 H+ + NADH + oxalate(2-)  (cytosol)
   Genes: SEEE6426_RS43770

9. lacaldehyde reductase (S-propane-1,2-diol forming), EC 1.1.1.77
   H+ + (S)-lactaldehyde + NADH ⇌ (S)-propane-1,2-diol + NAD+  (cytosol)
   Genes: SEEE6426_RS42985

10. Phosphoglycolate Phosphatase, EC 3.1.3.18
   2-phosphonatoglycolate(3-) + H2O → glycolate + phosphate  (cytosol)
   Genes: SEEE6426_RS27155

11. L(+)-tartrate dehydratase, EC 4.2.1.32
   L-tartrate → H2O + Oxaloacetate  (cytosol)
   Genes: SEEE6426_RS44865 or (SEEE6426_RS44870 or SEEE6426_RS46470 or SEEE6426_RS38180)

Genes: SEEE6426_RS33280, SEEE6426_RS0122830, SEEE6426_RS33285, SEEE6426_RS38705, SEEE6426_RS38700, SEEE6426_RS38715, SEEE6426_RS38710, SEEE6426_RS38695, SEEE6426_RS40115, SEEE6426_RS43770, 910416.3.1184_44.peg, SEEE6426_RS40120, SEEE6426_RS42670, SEEE6426_RS42985, SEEE6426_RS27155, SEEE6426_RS44865, SEEE6426_RS44870, SEEE6426_RS46470, SEEE6426_RS38180, SEEE6426_RS40125, SEEE6426_RS44355

Subsystem: Glyoxylate and dicarboxylate metabolism